Transport reactions in Homo sapiens (part 7 of 21)
Subsystem of blankName (saracardoso/Metabolic_Models), a genome-scale metabolic model of Homo sapiens. It holds 4034 reactions and 586 genes.

- homoserine [cytosol] + Na+ [extracellular] + tyrosine [extracellular] -> homoserine [extracellular] + Na+ [cytosol] + tyrosine [cytosol]. MAR05705, encoded by SLC7A6. PMID 14770309, 14770310. Closed in the default model.
- homoserine [extracellular] + Na+ [extracellular] + valine [cytosol] -> homoserine [cytosol] + Na+ [cytosol] + valine [extracellular]. MAR05809, encoded by SLC7A6. PMID 14770309, 14770310. Closed in the default model.
- homoserine [cytosol] + leucine [extracellular] + Na+ [extracellular] -> homoserine [extracellular] + leucine [cytosol] + Na+ [cytosol]. MAR05735, encoded by SLC7A6. PMID 14770309, 14770310. Closed in the default model.
- homoserine [extracellular] + Na+ [extracellular] + threonine [cytosol] -> homoserine [cytosol] + Na+ [cytosol] + threonine [extracellular]. MAR05810, encoded by SLC7A6. PMID 14770309, 14770310. Closed in the default model.
- homoserine [cytosol] + Na+ [extracellular] + proline [extracellular] -> homoserine [extracellular] + Na+ [cytosol] + proline [cytosol]. MAR05750, encoded by SLC7A6. PMID 14770309, 14770310. Closed in the default model.
- homoserine [extracellular] + isoleucine [cytosol] + Na+ [extracellular] -> homoserine [cytosol] + isoleucine [extracellular] + Na+ [cytosol]. MAR05811, encoded by SLC7A6. PMID 14770309, 14770310. Closed in the default model.
- homoserine [cytosol] + Na+ [extracellular] + valine [extracellular] -> homoserine [extracellular] + Na+ [cytosol] + valine [cytosol]. MAR05780, encoded by SLC7A6. PMID 14770309, 14770310. Closed in the default model.
- homoserine [extracellular] + lysine [cytosol] + Na+ [extracellular] -> homoserine [cytosol] + lysine [extracellular] + Na+ [cytosol]. MAR05897, encoded by SLC7A6. PMID 14770309, 14770310. Closed in the default model.
- homoserine [cytosol] + Na+ [extracellular] + threonine [extracellular] -> homoserine [extracellular] + Na+ [cytosol] + threonine [cytosol]. MAR05795, encoded by SLC7A6. PMID 14770309, 14770310. Closed in the default model.
- homoserine [extracellular] + Na+ [extracellular] + ornithine [cytosol] -> homoserine [cytosol] + Na+ [cytosol] + ornithine [extracellular]. MAR05899, encoded by SLC7A6. PMID 14770309, 14770310. Closed in the default model.
- homoserine [cytosol] + isoleucine [extracellular] + Na+ [extracellular] -> homoserine [extracellular] + isoleucine [cytosol] + Na+ [cytosol]. MAR05826, encoded by SLC7A6. PMID 14770309, 14770310. Closed in the default model.
- histidine [cytosol] + homoserine [extracellular] + Na+ [extracellular] -> histidine [extracellular] + homoserine [cytosol] + Na+ [cytosol]. MAR05900, encoded by SLC7A6. PMID 14770309, 14770310. Closed in the default model.
- histidine [extracellular] + serine [cytosol] -> histidine [cytosol] + serine [extracellular]. MAR05958, encoded by SLC7A9 and SLC7A6 and SLC3A1. PMID 14770309, 14770310. Closed in the default model.
- histidine [cytosol] + Na+ [extracellular] + serine [extracellular] -> histidine [extracellular] + Na+ [cytosol] + serine [cytosol]. MAR05845, encoded by SLC7A6. PMID 14770309, 14770310. Closed in the default model.
- histidine [extracellular] + methionine [cytosol] -> histidine [cytosol] + methionine [extracellular]. MAR05959, encoded by SLC7A9 and SLC7A6 and SLC3A1. PMID 14770309, 14770310. Closed in the default model.
- histidine [cytosol] + methionine [extracellular] + Na+ [extracellular] -> histidine [extracellular] + methionine [cytosol] + Na+ [cytosol]. MAR05850, encoded by SLC7A6. PMID 14770309, 14770310. Closed in the default model.
- histidine [extracellular] + tryptophan [cytosol] -> histidine [cytosol] + tryptophan [extracellular]. MAR05960, encoded by SLC7A9 and SLC7A6 and SLC3A1. PMID 14770309, 14770310. Closed in the default model.
- histidine [cytosol] + Na+ [extracellular] + tryptophan [extracellular] -> histidine [extracellular] + Na+ [cytosol] + tryptophan [cytosol]. MAR05855, encoded by SLC7A6. PMID 14770309, 14770310. Closed in the default model.
- histidine [extracellular] + phenylalanine [cytosol] -> histidine [cytosol] + phenylalanine [extracellular]. MAR05961, encoded by SLC7A9 and SLC7A6 and SLC3A1. PMID 14770309, 14770310. Closed in the default model.
- histidine [cytosol] + Na+ [extracellular] + phenylalanine [extracellular] -> histidine [extracellular] + Na+ [cytosol] + phenylalanine [cytosol]. MAR05860, encoded by SLC7A6. PMID 14770309, 14770310. Closed in the default model.
- histidine [extracellular] + tyrosine [cytosol] -> histidine [cytosol] + tyrosine [extracellular]. MAR05962, encoded by SLC7A9 and SLC7A6 and SLC3A1. PMID 14770309, 14770310. Closed in the default model.
- histidine [cytosol] + Na+ [extracellular] + tyrosine [extracellular] -> histidine [extracellular] + Na+ [cytosol] + tyrosine [cytosol]. MAR05865, encoded by SLC7A6. PMID 14770309, 14770310. Closed in the default model.
- histidine [extracellular] + leucine [cytosol] -> histidine [cytosol] + leucine [extracellular]. MAR05964, encoded by SLC7A9 and SLC7A6 and SLC3A1. PMID 14770309, 14770310. Closed in the default model.
- histidine [cytosol] + leucine [extracellular] + Na+ [extracellular] -> histidine [extracellular] + leucine [cytosol] + Na+ [cytosol]. MAR05875, encoded by SLC7A6. PMID 14770309, 14770310. Closed in the default model.
- histidine [extracellular] + proline [cytosol] -> histidine [cytosol] + proline [extracellular]. MAR05965, encoded by SLC7A9 and SLC7A6 and SLC3A1. PMID 14770309, 14770310. Closed in the default model.
- histidine [cytosol] + Na+ [extracellular] + proline [extracellular] -> histidine [extracellular] + Na+ [cytosol] + proline [cytosol]. MAR05880, encoded by SLC7A6. PMID 14770309, 14770310. Closed in the default model.
- histidine [extracellular] + valine [cytosol] -> histidine [cytosol] + valine [extracellular]. MAR05967, encoded by SLC7A9 and SLC7A6 and SLC3A1. PMID 14770309, 14770310. Closed in the default model.
- histidine [cytosol] + Na+ [extracellular] + valine [extracellular] -> histidine [extracellular] + Na+ [cytosol] + valine [cytosol]. MAR05890, encoded by SLC7A6. PMID 14770309, 14770310. Closed in the default model.
- histidine [extracellular] + threonine [cytosol] -> histidine [cytosol] + threonine [extracellular]. MAR05968, encoded by SLC7A9 and SLC7A6 and SLC3A1. PMID 14770309, 14770310. Closed in the default model.
- histidine [cytosol] + Na+ [extracellular] + threonine [extracellular] -> histidine [extracellular] + Na+ [cytosol] + threonine [cytosol]. MAR05895, encoded by SLC7A6. PMID 14770309, 14770310. Closed in the default model.
- histidine [extracellular] + homoserine [cytosol] -> histidine [cytosol] + homoserine [extracellular]. MAR05969, encoded by SLC7A9 and SLC7A6 and SLC3A1. PMID 14770309, 14770310. Closed in the default model.
- histidine [cytosol] + isoleucine [extracellular] + Na+ [extracellular] -> histidine [extracellular] + isoleucine [cytosol] + Na+ [cytosol]. MAR05905, encoded by SLC7A6. PMID 14770309, 14770310. Closed in the default model.
- histidine [extracellular] + isoleucine [cytosol] -> histidine [cytosol] + isoleucine [extracellular]. MAR05970, encoded by SLC7A9 and SLC7A6 and SLC3A1. PMID 14770309, 14770310. Closed in the default model.
- H+ [cytosol] + histidine [cytosol] + lysine [mitochondria] -> H+ [mitochondria] + histidine [mitochondria] + lysine [cytosol]. MAR06303, encoded by SLC25A2. PMID 14598172. Closed in the default model.
- histidine [mitochondria] + lysine [cytosol] + H+ [inner mitochondria] -> H+ [mitochondria] + histidine [cytosol] + lysine [mitochondria]. MAR06304, encoded by SLC25A2. PMID 14598172. Closed in the default model.
- H+ [cytosol] + histidine [cytosol] + ornithine [mitochondria] -> H+ [mitochondria] + histidine [mitochondria] + ornithine [cytosol]. MAR06313, encoded by SLC25A15 or SLC25A2. PMID 14598172. Closed in the default model.
- histidine [mitochondria] + ornithine [cytosol] + H+ [inner mitochondria] -> H+ [mitochondria] + histidine [cytosol] + ornithine [mitochondria]. MAR06314, encoded by SLC25A15 or SLC25A2. PMID 14598172. Closed in the default model.
- citrulline [mitochondria] + histidine [cytosol] + H+ [inner mitochondria] -> citrulline [cytosol] + H+ [mitochondria] + histidine [mitochondria]. MAR06316, encoded by SLC25A2. PMID 14598172. Closed in the default model.
- citrulline [cytosol] + H+ [cytosol] + lysine [mitochondria] -> citrulline [mitochondria] + H+ [mitochondria] + lysine [cytosol]. MAR06305, encoded by SLC25A2. PMID 14598172. Closed in the default model.
- citrulline [mitochondria] + lysine [cytosol] + H+ [inner mitochondria] -> citrulline [cytosol] + H+ [mitochondria] + lysine [mitochondria]. MAR06306, encoded by SLC25A2. PMID 14598172. Closed in the default model.
- citrulline [cytosol] + histidine [mitochondria] + H+ [inner mitochondria] -> citrulline [mitochondria] + H+ [mitochondria] + histidine [cytosol]. MAR06315, encoded by SLC25A2. PMID 14598172. Closed in the default model.
- citrulline [mitochondria] + ornithine [cytosol] + H+ [inner mitochondria] -> citrulline [cytosol] + H+ [mitochondria] + ornithine [mitochondria]. MAR06317, encoded by SLC25A15 or SLC25A2. PMID 14598172. Closed in the default model.
- citrulline [cytosol] + H+ [cytosol] + ornithine [mitochondria] -> citrulline [mitochondria] + H+ [mitochondria] + ornithine [cytosol]. MAR06318, encoded by SLC25A15 or SLC25A2. PMID 14598172. Closed in the default model.
- citrulline [mitochondria] + H+ [inner mitochondria] -> citrulline [cytosol] + H+ [mitochondria]. MAR06327, encoded by SLC25A15 or SLC25A2. PMID 14598172, 8132483. Closed in the default model.
- citrulline [cytosol] + ornithine [extracellular] -> citrulline [extracellular] + ornithine [cytosol]. Amino Acid-Polyamine-Organocation (Apc) Tcdb:2.A.3.8.15, encoded by SLC7A9. PMID 14770309, 14770310. Closed in the default model.
- lysine [cytosol] + ornithine [extracellular] <-> lysine [extracellular] + ornithine [cytosol]. MAR05579, encoded by SLC7A6 or SLC7A5. PMID 14770309, 14770310.
- lysine [extracellular] -> lysine [cytosol]. MAR05071, encoded by SLC7A2 or SLC38A4 or SLC7A1 or SLC7A3. PMID 17466261, 7718542, 10049700, 10072483, 10391915, 10574970, 11004451, 11311135, 11389679, 11557028, 11564694, 11742812, 11827462, 12117417, 12824232, 14574404, 14770310, 7690540, 9751058, 9759917, 12883891, 16288981, 1904693, 4424190, 6432599, 9868191, 15465786, 16082501. Closed in the default model.
- lysine [cytosol] + Na+ [extracellular] + serine [extracellular] -> lysine [extracellular] + Na+ [cytosol] + serine [cytosol]. MAR05842, encoded by SLC7A6 or SLC3A1 or SLC7A7. PMID 14770309, 14770310. Closed in the default model.
- lysine [extracellular] + serine [cytosol] -> lysine [cytosol] + serine [extracellular]. MAR05910, encoded by SLC7A9 and SLC7A6 and SLC3A1. PMID 14770309, 14770310. Closed in the default model.
- lysine [cytosol] + methionine [extracellular] + Na+ [extracellular] -> lysine [extracellular] + methionine [cytosol] + Na+ [cytosol]. MAR05847, encoded by SLC7A6. PMID 14770309, 14770310. Closed in the default model.
- lysine [extracellular] + methionine [cytosol] -> lysine [cytosol] + methionine [extracellular]. MAR05911, encoded by SLC7A9 and SLC7A6 and SLC3A1. PMID 14770309, 14770310. Closed in the default model.
- lysine [cytosol] + Na+ [extracellular] + tryptophan [extracellular] -> lysine [extracellular] + Na+ [cytosol] + tryptophan [cytosol]. MAR05852, encoded by SLC7A6. PMID 14770309, 14770310. Closed in the default model.
- lysine [extracellular] + tryptophan [cytosol] -> lysine [cytosol] + tryptophan [extracellular]. MAR05912, encoded by SLC7A9 and SLC7A6 and SLC3A1. PMID 14770309, 14770310. Closed in the default model.
- lysine [cytosol] + Na+ [extracellular] + phenylalanine [extracellular] -> lysine [extracellular] + Na+ [cytosol] + phenylalanine [cytosol]. MAR05857, encoded by SLC7A6. PMID 14770309, 14770310. Closed in the default model.
- lysine [extracellular] + phenylalanine [cytosol] -> lysine [cytosol] + phenylalanine [extracellular]. MAR05913, encoded by SLC7A9 and SLC7A6 and SLC3A1. PMID 14770309, 14770310. Closed in the default model.
- lysine [cytosol] + Na+ [extracellular] + tyrosine [extracellular] -> lysine [extracellular] + Na+ [cytosol] + tyrosine [cytosol]. MAR05862, encoded by SLC7A6. PMID 14770309, 14770310. Closed in the default model.
- lysine [extracellular] + tyrosine [cytosol] -> lysine [cytosol] + tyrosine [extracellular]. MAR05914, encoded by SLC7A9 and SLC7A6 and SLC3A1. PMID 14770309, 14770310. Closed in the default model.
- leucine [extracellular] + lysine [cytosol] + Na+ [extracellular] -> leucine [cytosol] + lysine [extracellular] + Na+ [cytosol]. MAR05872, encoded by SLC7A6. PMID 14770309, 14770310. Closed in the default model.
- leucine [cytosol] + phenylalanine [extracellular] -> leucine [extracellular] + phenylalanine [cytosol]. MAR05535, encoded by SLC7A5 or ABCA1. PMID 14770309, 14770310. Closed in the default model.
- isoleucine [cytosol] + leucine [extracellular] <-> isoleucine [extracellular] + leucine [cytosol]. MAR05562, encoded by SLC7A5. PMID 14770309, 14770310.
- isoleucine [cytosol] + serine [extracellular] <-> isoleucine [extracellular] + serine [cytosol]. MAR05511, encoded by SLC7A5. PMID 14770309, 14770310.
- isoleucine [cytosol] + methionine [extracellular] <-> isoleucine [extracellular] + methionine [cytosol]. MAR05522, encoded by SLC7A5. PMID 14770309, 14770310.
- isoleucine [cytosol] + tyrosine [extracellular] <-> isoleucine [extracellular] + tyrosine [cytosol]. MAR05549, encoded by SLC7A5. PMID 14770309, 14770310.
- isoleucine [cytosol] + proline [extracellular] <-> isoleucine [extracellular] + proline [cytosol]. MAR05567, encoded by SLC7A5. PMID 14770309, 14770310.
- isoleucine [cytosol] + valine [extracellular] <-> isoleucine [extracellular] + valine [cytosol]. MAR05574, encoded by SLC7A5. PMID 14770309, 14770310.
- isoleucine [cytosol] + threonine [extracellular] <-> isoleucine [extracellular] + threonine [cytosol]. MAR05576, encoded by SLC7A5. PMID 14770309, 14770310.
- isoleucine [extracellular] + Na+ [extracellular] + serine [cytosol] -> isoleucine [cytosol] + Na+ [cytosol] + serine [extracellular]. MAR05815, encoded by SLC7A6. PMID 14770309, 14770310. Closed in the default model.
- isoleucine [cytosol] + tryptophan [extracellular] -> isoleucine [extracellular] + tryptophan [cytosol]. MAR05532, encoded by SLC7A5 or ABCA1. PMID 14770309, 14770310. Closed in the default model.
- isoleucine [extracellular] + methionine [cytosol] + Na+ [extracellular] -> isoleucine [cytosol] + methionine [extracellular] + Na+ [cytosol]. MAR05816, encoded by SLC7A6. PMID 14770309, 14770310. Closed in the default model.
- isoleucine [cytosol] + phenylalanine [extracellular] -> isoleucine [extracellular] + phenylalanine [cytosol]. MAR05541, encoded by SLC7A5 or ABCA1. PMID 14770309, 14770310. Closed in the default model.
- isoleucine [extracellular] + Na+ [extracellular] + tryptophan [cytosol] -> isoleucine [cytosol] + Na+ [cytosol] + tryptophan [extracellular]. MAR05817, encoded by SLC7A6. PMID 14770309, 14770310. Closed in the default model.
- isoleucine [cytosol] + Na+ [extracellular] + serine [extracellular] -> isoleucine [extracellular] + Na+ [cytosol] + serine [cytosol]. MAR05646, encoded by SLC7A6 or SLC7A5. PMID 14770309, 14770310.
- isoleucine [extracellular] + Na+ [extracellular] + phenylalanine [cytosol] -> isoleucine [cytosol] + Na+ [cytosol] + phenylalanine [extracellular]. MAR05818, encoded by SLC7A6. PMID 14770309, 14770310. Closed in the default model.
- isoleucine [cytosol] + methionine [extracellular] + Na+ [extracellular] -> isoleucine [extracellular] + methionine [cytosol] + Na+ [cytosol]. MAR05661, encoded by SLC7A6 or SLC7A5. PMID 14770309, 14770310.
- isoleucine [extracellular] + Na+ [extracellular] + tyrosine [cytosol] -> isoleucine [cytosol] + Na+ [cytosol] + tyrosine [extracellular]. MAR05819, encoded by SLC7A6. PMID 14770309, 14770310. Closed in the default model.
- isoleucine [cytosol] + Na+ [extracellular] + tryptophan [extracellular] -> isoleucine [extracellular] + Na+ [cytosol] + tryptophan [cytosol]. MAR05676, encoded by SLC7A6 or SLC7A5. PMID 14770309, 14770310.
- isoleucine [extracellular] + leucine [cytosol] + Na+ [extracellular] -> isoleucine [cytosol] + leucine [extracellular] + Na+ [cytosol]. MAR05821, encoded by SLC7A6. PMID 14770309, 14770310. Closed in the default model.
- isoleucine [cytosol] + Na+ [extracellular] + phenylalanine [extracellular] -> isoleucine [extracellular] + Na+ [cytosol] + phenylalanine [cytosol]. MAR05691, encoded by SLC7A6. PMID 14770309, 14770310. Closed in the default model.
- isoleucine [extracellular] + Na+ [extracellular] + proline [cytosol] -> isoleucine [cytosol] + Na+ [cytosol] + proline [extracellular]. MAR05822, encoded by SLC7A6. PMID 14770309, 14770310. Closed in the default model.
- isoleucine [cytosol] + Na+ [extracellular] + tyrosine [extracellular] -> isoleucine [extracellular] + Na+ [cytosol] + tyrosine [cytosol]. MAR05706, encoded by SLC7A6. PMID 14770309, 14770310. Closed in the default model.
- isoleucine [extracellular] + Na+ [extracellular] + valine [cytosol] -> isoleucine [cytosol] + Na+ [cytosol] + valine [extracellular]. MAR05824, encoded by SLC7A6. PMID 14770309, 14770310. Closed in the default model.
- isoleucine [cytosol] + leucine [extracellular] + Na+ [extracellular] -> isoleucine [extracellular] + leucine [cytosol] + Na+ [cytosol]. MAR05736, encoded by SLC7A6. PMID 14770309, 14770310. Closed in the default model.
- isoleucine [extracellular] + Na+ [extracellular] + threonine [cytosol] -> isoleucine [cytosol] + Na+ [cytosol] + threonine [extracellular]. MAR05825, encoded by SLC7A6. PMID 14770309, 14770310. Closed in the default model.
- isoleucine [cytosol] + Na+ [extracellular] + proline [extracellular] -> isoleucine [extracellular] + Na+ [cytosol] + proline [cytosol]. MAR05751, encoded by SLC7A6. PMID 14770309, 14770310. Closed in the default model.
- isoleucine [extracellular] + lysine [cytosol] + Na+ [extracellular] -> isoleucine [cytosol] + lysine [extracellular] + Na+ [cytosol]. MAR05902, encoded by SLC7A6. PMID 14770309, 14770310. Closed in the default model.
- isoleucine [cytosol] + Na+ [extracellular] + valine [extracellular] -> isoleucine [extracellular] + Na+ [cytosol] + valine [cytosol]. MAR05781, encoded by SLC7A6. PMID 14770309, 14770310. Closed in the default model.
- isoleucine [extracellular] + Na+ [extracellular] + ornithine [cytosol] -> isoleucine [cytosol] + Na+ [cytosol] + ornithine [extracellular]. MAR05904, encoded by SLC7A6. PMID 14770309, 14770310. Closed in the default model.
- isoleucine [cytosol] + Na+ [extracellular] + threonine [extracellular] -> isoleucine [extracellular] + Na+ [cytosol] + threonine [cytosol]. MAR05796, encoded by SLC7A6. PMID 14770309, 14770310. Closed in the default model.
- chloride [extracellular] + isoleucine [extracellular] + 2 Na+ [extracellular] -> chloride [cytosol] + isoleucine [cytosol] + 2 Na+ [cytosol]. MAR09594, encoded by SLC6A9 or SLC6A14. Closed in the default model.
- isoleucine [cytosol] + lysine [extracellular] -> isoleucine [extracellular] + lysine [cytosol]. MAR05922, encoded by SLC7A9 and SLC7A6 and SLC3A1. PMID 14770309, 14770310. Closed in the default model.
- chloride [extracellular] + isoleucine [extracellular] + Na+ [extracellular] -> chloride [cytosol] + isoleucine [cytosol] + Na+ [cytosol]. Iso-Leucine Transport by B0At3, encoded by CLTRN and SLC6A18. Closed in the default model.
- isoleucine [cytosol] + ornithine [extracellular] -> isoleucine [extracellular] + ornithine [cytosol]. MAR05954, encoded by SLC7A9 and SLC7A6 and SLC3A1. PMID 14770309, 14770310. Closed in the default model.
- Na+ [extracellular] + ornithine [cytosol] + serine [extracellular] -> Na+ [cytosol] + ornithine [extracellular] + serine [cytosol]. MAR05844, encoded by SLC7A6. PMID 14770309, 14770310. Closed in the default model.
- ornithine [extracellular] -> ornithine [cytosol]. MAR05094, encoded by SLC7A2 or SLC38A4 or SLC7A1 or SLC7A3. PMID 14770310, 11004451, 15465786, 16082501, 17466261, 7718542, 10049700, 10072483, 10391915, 10574970, 11311135, 11389679, 11557028, 11564694, 11742812, 11827462, 12117417, 12824232, 14574404, 7690540, 9751058, 9759917, 12883891, 16288981, 1904693, 4424190, 6432599, 9868191. Closed in the default model.
- methionine [extracellular] + Na+ [extracellular] + ornithine [cytosol] -> methionine [cytosol] + Na+ [cytosol] + ornithine [extracellular]. MAR05849, encoded by SLC7A6. PMID 14770309, 14770310. Closed in the default model.
- methionine [cytosol] + valine [extracellular] <-> methionine [extracellular] + valine [cytosol]. MAR05519, encoded by SLC7A5. PMID 14770309, 14770310.
- methionine [cytosol] + threonine [extracellular] <-> methionine [extracellular] + threonine [cytosol]. MAR05520, encoded by SLC7A5. PMID 14770309, 14770310.
- methionine [extracellular] + Na+ [extracellular] + serine [cytosol] -> methionine [cytosol] + Na+ [cytosol] + serine [extracellular]. MAR05650, encoded by SLC7A6 or SLC7A5. PMID 14770309, 14770310.
- methionine [cytosol] + Na+ [extracellular] + serine [extracellular] -> methionine [extracellular] + Na+ [cytosol] + serine [cytosol]. MAR05635, encoded by SLC7A6 or SLC7A5. PMID 14770309, 14770310.
- methionine [extracellular] + Na+ [extracellular] + tryptophan [cytosol] -> methionine [cytosol] + Na+ [cytosol] + tryptophan [extracellular]. MAR05651, encoded by SLC7A6 or SLC7A5. PMID 14770309, 14770310.
- methionine [cytosol] + Na+ [extracellular] + tryptophan [extracellular] -> methionine [extracellular] + Na+ [cytosol] + tryptophan [cytosol]. MAR05666, encoded by SLC7A6 or SLC7A5. PMID 14770309, 14770310.
- methionine [extracellular] + Na+ [extracellular] + phenylalanine [cytosol] -> methionine [cytosol] + Na+ [cytosol] + phenylalanine [extracellular]. MAR05652, encoded by SLC7A6 or SLC7A5. PMID 14770309, 14770310.
- methionine [cytosol] + Na+ [extracellular] + phenylalanine [extracellular] -> methionine [extracellular] + Na+ [cytosol] + phenylalanine [cytosol]. MAR05681, encoded by SLC7A6. PMID 14770309, 14770310. Closed in the default model.
- methionine [extracellular] + Na+ [extracellular] + tyrosine [cytosol] -> methionine [cytosol] + Na+ [cytosol] + tyrosine [extracellular]. MAR05653, encoded by SLC7A6 or SLC7A5. PMID 14770309, 14770310.
- methionine [cytosol] + Na+ [extracellular] + tyrosine [extracellular] -> methionine [extracellular] + Na+ [cytosol] + tyrosine [cytosol]. MAR05696, encoded by SLC7A6. PMID 14770309, 14770310. Closed in the default model.
- leucine [cytosol] + methionine [extracellular] + Na+ [extracellular] -> leucine [extracellular] + methionine [cytosol] + Na+ [cytosol]. MAR05655, encoded by SLC7A6 or SLC7A5. PMID 14770309, 14770310.
- leucine [extracellular] + Na+ [extracellular] + serine [cytosol] -> leucine [cytosol] + Na+ [cytosol] + serine [extracellular]. MAR05725, encoded by SLC7A6. PMID 14770309, 14770310. Closed in the default model.
- leucine [cytosol] + Na+ [extracellular] + serine [extracellular] -> leucine [extracellular] + Na+ [cytosol] + serine [cytosol]. MAR05640, encoded by SLC7A6 or SLC7A5. PMID 14770309, 14770310.
- leucine [extracellular] + methionine [cytosol] + Na+ [extracellular] -> leucine [cytosol] + methionine [extracellular] + Na+ [cytosol]. MAR05726, encoded by SLC7A6. PMID 14770309, 14770310. Closed in the default model.
- leucine [cytosol] + Na+ [extracellular] + tryptophan [extracellular] -> leucine [extracellular] + Na+ [cytosol] + tryptophan [cytosol]. MAR05670, encoded by SLC7A6 or SLC7A5. PMID 14770309, 14770310.
- leucine [extracellular] + Na+ [extracellular] + tryptophan [cytosol] -> leucine [cytosol] + Na+ [cytosol] + tryptophan [extracellular]. MAR05727, encoded by SLC7A6. PMID 14770309, 14770310. Closed in the default model.
- leucine [cytosol] + Na+ [extracellular] + phenylalanine [extracellular] -> leucine [extracellular] + Na+ [cytosol] + phenylalanine [cytosol]. MAR05685, encoded by SLC7A6. PMID 14770309, 14770310. Closed in the default model.
- leucine [extracellular] + Na+ [extracellular] + phenylalanine [cytosol] -> leucine [cytosol] + Na+ [cytosol] + phenylalanine [extracellular]. MAR05728, encoded by SLC7A6. PMID 14770309, 14770310. Closed in the default model.
- leucine [cytosol] + Na+ [extracellular] + tyrosine [extracellular] -> leucine [extracellular] + Na+ [cytosol] + tyrosine [cytosol]. MAR05700, encoded by SLC7A6. PMID 14770309, 14770310. Closed in the default model.
- leucine [extracellular] + Na+ [extracellular] + tyrosine [cytosol] -> leucine [cytosol] + Na+ [cytosol] + tyrosine [extracellular]. MAR05729, encoded by SLC7A6. PMID 14770309, 14770310. Closed in the default model.
- leucine [cytosol] + Na+ [extracellular] + proline [extracellular] -> leucine [extracellular] + Na+ [cytosol] + proline [cytosol]. MAR05746, encoded by SLC7A6. PMID 14770309, 14770310. Closed in the default model.
- leucine [extracellular] + Na+ [extracellular] + proline [cytosol] -> leucine [cytosol] + Na+ [cytosol] + proline [extracellular]. MAR05731, encoded by SLC7A6. PMID 14770309, 14770310. Closed in the default model.
- leucine [cytosol] + Na+ [extracellular] + valine [extracellular] -> leucine [extracellular] + Na+ [cytosol] + valine [cytosol]. MAR05776, encoded by SLC7A6. PMID 14770309, 14770310. Closed in the default model.
- leucine [extracellular] + Na+ [extracellular] + valine [cytosol] -> leucine [cytosol] + Na+ [cytosol] + valine [extracellular]. MAR05733, encoded by SLC7A6. PMID 14770309, 14770310. Closed in the default model.
- leucine [cytosol] + Na+ [extracellular] + threonine [extracellular] -> leucine [extracellular] + Na+ [cytosol] + threonine [cytosol]. MAR05791, encoded by SLC7A6. PMID 14770309, 14770310. Closed in the default model.
- leucine [extracellular] + Na+ [extracellular] + threonine [cytosol] -> leucine [cytosol] + Na+ [cytosol] + threonine [extracellular]. MAR05734, encoded by SLC7A6. PMID 14770309, 14770310. Closed in the default model.
- leucine [cytosol] + lysine [extracellular] -> leucine [extracellular] + lysine [cytosol]. MAR05916, encoded by SLC7A9 and SLC7A6 and SLC3A1. PMID 14770309, 14770310. Closed in the default model.
- leucine [extracellular] + Na+ [extracellular] + ornithine [cytosol] -> leucine [cytosol] + Na+ [cytosol] + ornithine [extracellular]. MAR05874, encoded by SLC7A6. PMID 14770309, 14770310. Closed in the default model.
- leucine [cytosol] + ornithine [extracellular] -> leucine [extracellular] + ornithine [cytosol]. MAR05948, encoded by SLC7A9 and SLC7A6 and SLC3A1. PMID 14770309, 14770310. Closed in the default model.
- chloride [extracellular] + leucine [extracellular] + 2 Na+ [extracellular] -> chloride [cytosol] + leucine [cytosol] + 2 Na+ [cytosol]. MAR09595, encoded by SLC6A9 or SLC6A14. Closed in the default model.
- leucine [cytosol] + H+ [inner mitochondria] -> H+ [mitochondria] + leucine [mitochondria]. MAR05109, no gene assigned. Closed in the default model.
- leucine [cytosol] <-> leucine [mitochondria]. Transport of L-Leucine, Mitochondrial (EC 1.1.1.28), no gene assigned. PMID 11004451.
- L-dopa [extracellular] + leucine [cytosol] -> L-dopa [cytosol] + leucine [extracellular]. Transport of 3, 4-Dihydroxy-L-Phenylalanine by Lat1 in Association with 4F2Hc, Across the Apical Surface of the Membranes, encoded by SLC7A5 and SLC3A2. PMID 19035290, 12634921, 11901210.
- L-dopa [cytosol] <-> L-dopa [extracellular]. MAR08081, encoded by SLC16A10.
- leucine [cytosol] + kynurenine [extracellular] <-> kynurenine [cytosol] + leucine [extracellular]. Transport of L-Kynurenine (EC 5.1.3.1), encoded by SLC43A1.
- kynurenine [extracellular] <-> kynurenine [cytosol]. Transport of L-Kynurenine, encoded by SLC43A1 or SLC43A2.
- chloride [extracellular] + leucine [extracellular] + Na+ [extracellular] -> chloride [cytosol] + leucine [cytosol] + Na+ [cytosol]. Leucine Transport by B0At3, encoded by CLTRN and SLC6A18. Closed in the default model.
- cystine [extracellular] + leucine [cytosol] -> cystine [cytosol] + leucine [extracellular]. Transport of L-Cystine in Exchange of L-Leucine by B0, +At Transporter, encoded by SLC7A9 and SLC3A1. PMID 10958334, 19184091, 18195088, 11546643. Closed in the default model.
- leucine [cytosol] + 3-O-methyldopa [extracellular] <-> 3-O-methyldopa [cytosol] + leucine [extracellular]. Transport of 3-O-Methyldopa, no gene assigned. PMID 2095572.
- 3-O-methyldopa [cytosol] -> 3-O-methyldopa [mitochondria]. Transport of 3-Methoxy-Tyrosine into Mitochondrial, no gene assigned. Closed in the default model.
- H2O + Leucylleucine <-> 2 leucine in the cytosol. Hydrolysis of Leucylleucine, encoded by LAP3. PMID 1908238, 1931152.
- leucine [cytosol] + 3-Methylhistidine [extracellular] -> leucine [extracellular] + 3-Methylhistidine [cytosol]. Transport of Methyl-Histidine by System L Transport (Lat1) (EC 3.1.1.4), no gene assigned. PMID 2506342. Closed in the default model.
- Na+ [cytosol] + 3-Methylhistidine [cytosol] <-> Na+ [extracellular] + 3-Methylhistidine [extracellular]. Transport of Methyl-Histidine by System N Transport (EC 3.1.1.4), no gene assigned. PMID 2506342.
- phenylalanine [cytosol] + 3-Methylhistidine [extracellular] -> phenylalanine [extracellular] + 3-Methylhistidine [cytosol]. Transport of Methyl-Histidine by System L Transport (Lat2) (EC 3.1.1.4), no gene assigned. PMID 2506342. Closed in the default model.
- Na+ [extracellular] + phenylalanine [extracellular] -> Na+ [cytosol] + phenylalanine [cytosol]. MAR05319, encoded by SLC7A2 or SLC38A1 or SLC38A2 or SLC38A4 or SLC7A1 or SLC7A3 or SLC6A19 or SLC6A14. Closed in the default model.
- phenylalanine [cytosol] -> phenylalanine [extracellular]. MAR05082, encoded by (SLC7A8 and SLC3A2) or SLC7A2 or SLC7A5 or SLC16A10 or SLC36A1 or SLC7A1 or SLC43A1 or SLC7A7 or SLC7A3 or SLC43A2. PMID 12930836, 16288981, 911815, 10049700, 10574970, 11389679, 11557028, 11564694, 12824232, 14574404. Closed in the default model.
- phenylalanine [cytosol] + serine [extracellular] <-> phenylalanine [extracellular] + serine [cytosol]. MAR05502, encoded by SLC7A5. PMID 14770309, 14770310.
- phenylalanine [cytosol] + tryptophan [extracellular] <-> phenylalanine [extracellular] + tryptophan [cytosol]. MAR05523, encoded by SLC7A5. PMID 14770309, 14770310.
- Na+ [extracellular] + phenylalanine [extracellular] + serine [cytosol] -> Na+ [cytosol] + phenylalanine [cytosol] + serine [extracellular]. MAR05680, encoded by SLC7A6. PMID 14770309, 14770310. Closed in the default model.
- phenylalanine [cytosol] + tyrosine [extracellular] -> phenylalanine [extracellular] + tyrosine [cytosol]. MAR05533, encoded by SLC7A5 or ABCA1. PMID 14770309, 14770310. Closed in the default model.
- Na+ [extracellular] + phenylalanine [extracellular] + tryptophan [cytosol] -> Na+ [cytosol] + phenylalanine [cytosol] + tryptophan [extracellular]. MAR05682, encoded by SLC7A6. PMID 14770309, 14770310. Closed in the default model.
- phenylalanine [cytosol] + proline [extracellular] -> phenylalanine [extracellular] + proline [cytosol]. MAR05536, encoded by SLC7A5 or ABCA1. PMID 14770309, 14770310. Closed in the default model.
- Na+ [extracellular] + phenylalanine [extracellular] + tyrosine [cytosol] -> Na+ [cytosol] + phenylalanine [cytosol] + tyrosine [extracellular]. MAR05683, encoded by SLC7A6. PMID 14770309, 14770310. Closed in the default model.
- phenylalanine [cytosol] + valine [extracellular] -> phenylalanine [extracellular] + valine [cytosol]. MAR05538, encoded by SLC7A5 or ABCA1. PMID 14770309, 14770310. Closed in the default model.
- Na+ [extracellular] + phenylalanine [extracellular] + proline [cytosol] -> Na+ [cytosol] + phenylalanine [cytosol] + proline [extracellular]. MAR05686, encoded by SLC7A6. PMID 14770309, 14770310. Closed in the default model.
- phenylalanine [cytosol] + threonine [extracellular] -> phenylalanine [extracellular] + threonine [cytosol]. MAR05539, encoded by SLC7A5 or ABCA1. PMID 14770309, 14770310. Closed in the default model.
- Na+ [extracellular] + phenylalanine [extracellular] + valine [cytosol] -> Na+ [cytosol] + phenylalanine [cytosol] + valine [extracellular]. MAR05688, encoded by SLC7A6. PMID 14770309, 14770310. Closed in the default model.
- Na+ [extracellular] + phenylalanine [cytosol] + serine [extracellular] -> Na+ [cytosol] + phenylalanine [extracellular] + serine [cytosol]. MAR05637, encoded by SLC7A6 or SLC7A5. PMID 14770309, 14770310.
- Na+ [extracellular] + phenylalanine [extracellular] + threonine [cytosol] -> Na+ [cytosol] + phenylalanine [cytosol] + threonine [extracellular]. MAR05689, encoded by SLC7A6. PMID 14770309, 14770310. Closed in the default model.
- Na+ [extracellular] + phenylalanine [cytosol] + tryptophan [extracellular] -> Na+ [cytosol] + phenylalanine [extracellular] + tryptophan [cytosol]. MAR05667, encoded by SLC7A6 or SLC7A5. PMID 14770309, 14770310.
- Na+ [extracellular] + ornithine [cytosol] + phenylalanine [extracellular] -> Na+ [cytosol] + ornithine [extracellular] + phenylalanine [cytosol]. MAR05859, encoded by SLC7A6. PMID 14770309, 14770310. Closed in the default model.
- ornithine [extracellular] + serine [cytosol] -> ornithine [cytosol] + serine [extracellular]. MAR05942, encoded by SLC7A9 and SLC7A6 and SLC3A1. PMID 14770309, 14770310. Closed in the default model.
- Na+ [extracellular] + ornithine [cytosol] + tryptophan [extracellular] -> Na+ [cytosol] + ornithine [extracellular] + tryptophan [cytosol]. MAR05854, encoded by SLC7A6. PMID 14770309, 14770310. Closed in the default model.
- methionine [cytosol] + ornithine [extracellular] -> methionine [extracellular] + ornithine [cytosol]. MAR05943, encoded by SLC7A9 and SLC7A6 and SLC3A1. PMID 14770309, 14770310. Closed in the default model.
- methionine [extracellular] + Na+ [extracellular] + proline [cytosol] -> methionine [cytosol] + Na+ [cytosol] + proline [extracellular]. MAR05656, encoded by SLC7A6 or SLC7A5. PMID 14770309, 14770310.
- methionine [cytosol] + Na+ [extracellular] + proline [extracellular] -> methionine [extracellular] + Na+ [cytosol] + proline [cytosol]. MAR05741, encoded by SLC7A6. PMID 14770309, 14770310. Closed in the default model.
- methionine [extracellular] + Na+ [extracellular] + valine [cytosol] -> methionine [cytosol] + Na+ [cytosol] + valine [extracellular]. MAR05658, encoded by SLC7A6 or SLC7A5. PMID 14770309, 14770310.
- methionine [cytosol] + Na+ [extracellular] + valine [extracellular] -> methionine [extracellular] + Na+ [cytosol] + valine [cytosol]. MAR05771, encoded by SLC7A6. PMID 14770309, 14770310. Closed in the default model.
- methionine [extracellular] + Na+ [extracellular] + threonine [cytosol] -> methionine [cytosol] + Na+ [cytosol] + threonine [extracellular]. MAR05659, encoded by SLC7A6 or SLC7A5. PMID 14770309, 14770310.
- methionine [cytosol] + Na+ [extracellular] + threonine [extracellular] -> methionine [extracellular] + Na+ [cytosol] + threonine [cytosol]. MAR05786, encoded by SLC7A6. PMID 14770309, 14770310. Closed in the default model.
- chloride [extracellular] + methionine [extracellular] + 2 Na+ [extracellular] -> chloride [cytosol] + methionine [cytosol] + 2 Na+ [cytosol]. MAR09597, encoded by SLC6A9 or SLC6A14. Closed in the default model.
- methionine [cytosol] -> methionine [mitochondria]. MAR05112, no gene assigned. PMID 911815, 12930836, 16288981. Closed in the default model.
- chloride [extracellular] + methionine [extracellular] + Na+ [extracellular] -> chloride [cytosol] + methionine [cytosol] + Na+ [cytosol]. Methionine Transport by B0At3, encoded by CLTRN and SLC6A18. Closed in the default model.
- serine [cytosol] + threonine [extracellular] <-> serine [extracellular] + threonine [cytosol]. MAR05509, encoded by SLC7A5. PMID 14770309, 14770310.
- serine [extracellular] -> serine [cytosol]. MAR05079, encoded by (SLC7A8 and SLC3A2) or SLC7A2 or SLC7A5 or SLC36A1 or SLC7A10 or SLC7A1 or SLC43A1 or SLC7A7 or SLC7A3 or SLC43A2. PMID 12930836, 16288981, 911815, 10049700, 10574970, 11389679, 11557028, 11564694, 12824232, 14574404. Closed in the default model.
- serine [cytosol] + tryptophan [extracellular] <-> serine [extracellular] + tryptophan [cytosol]. MAR05501, encoded by SLC7A5. PMID 14770309, 14770310.
- serine [cytosol] + tyrosine [extracellular] <-> serine [extracellular] + tyrosine [cytosol]. MAR05503, encoded by SLC7A5. PMID 14770309, 14770310.